One subsystem of AGORA 1.03 Lactobacillus paracasei subsp. paracasei ATCC 25302, a genome-scale metabolic model of Lactobacillus paracasei subsp. paracasei ATCC 25302: 14 reactions and 14 genes.

reaction | equation | compartment | EC | gene rule | PMID
L-2-amino-3-oxobutanoate decarboxylation (spontaneous) | L-2-amino-3-oxobutanoic acid + H+ => ammonioacetone + CO2 | cytosol | 1.1.1.381 | - | -
aspartate kinase, irreversible | L-aspartate(1-) + ATP => 4-Phospho-L-aspartate + ADP | cytosol | - | 525337.3.peg.1286 or 525337.3.peg.1773 or 525337.3.peg.1809 | -
aspartate-semialdehyde dehydrogenase | L-Aspartate 4-semialdehyde + NADP+ + phosphate <=> 4-Phospho-L-aspartate + H+ + NADPH | cytosol | 1.2.1.11 | 525337.3.peg.1771 | -
glycine cleavage complex | S-Aminomethyldihydrolipoylprotein + 5,6,7,8-Tetrahydrofolate => Dihydrolipolprotein + 5,10-Methylenetetrahydrofolate + Ammonium | cytosol | 2.1.2.10 | 525337.3.peg.286 | -
glycine-cleavage complex | Dihydrolipolprotein + NAD+ => H+ + Lipoylprotein + NADH | cytosol | 1.8.1.4 | 525337.3.peg.286 or 525337.3.peg.286 | -
Glycine Hydroxymethyltransferase, Reversible | L-serine + 5,6,7,8-Tetrahydrofolate <=> Glycine + H2O + 5,10-Methylenetetrahydrofolate | cytosol | 2.1.2.1 | 525337.3.peg.301 | -
glycerate dehydrogenase | H+ + 3-hydroxypyruvate + NADH <=> D-glycerate + NAD+ | cytosol | - | 525337.3.peg.2681 | -
Glycerate dehydrogenase (NADP) | H+ + 3-hydroxypyruvate + NADPH <=> D-glycerate + NADP+ | cytosol | - | 525337.3.peg.2681 | -
homoserine dehydrogenase (NADH) | L-homoserine + NAD+ <=> L-Aspartate 4-semialdehyde + H+ + NADH | cytosol | - | 525337.3.peg.1287 | -
homoserine dehydrogenase (NADPH) | L-homoserine + NADP+ <=> L-Aspartate 4-semialdehyde + H+ + NADPH | cytosol | 1.1.1.3 | 525337.3.peg.1287 | -
homoserine kinase | ATP + L-homoserine => ADP + H+ + O-phosphonato-L-homoserine(2-) | cytosol | 2.7.1.39 | 525337.3.peg.1289 or 525337.3.peg.1910 | -
Threonine Synthase | H2O + O-phosphonato-L-homoserine(2-) => phosphate + L-threonine | cytosol | 4.2.3.1 | 525337.3.peg.1288 | -
L-Threonine Deaminase | L-threonine => 2-Oxobutanoate + Ammonium | cytosol | 4.3.1.19 | 525337.3.peg.1606 | -
3-Phospho-D-glycerateNAD+ 2-oxidoreductase | 3-Phospho-D-glycerate + NAD+ <=> 3-phosphonatooxypyruvate(3-) + H+ + NADH | cytosol | - | 525337.3.peg.1013 or 525337.3.peg.1119 | -

Genes: 525337.3.peg.1771, 525337.3.peg.1286, 525337.3.peg.1773, 525337.3.peg.1809, 525337.3.peg.286, 525337.3.peg.301, 525337.3.peg.2681, 525337.3.peg.1287, 525337.3.peg.1289, 525337.3.peg.1910, 525337.3.peg.1013, 525337.3.peg.1119, 525337.3.peg.1606, 525337.3.peg.1288

Subsystem: Glycine, serine, alanine, and threonine metabolism